Fluorobenzoate degradation in an organism or community that the file does not name
Subsystem of FNEB6-bin-10_model_KBase_model (celawson87/reverseEcology), a genome-scale metabolic model of an organism or community that the file does not name. It holds 3 reactions and 2 genes.
The model file names no subsystems; reactions are grouped by the subsystem or pathway that their identifiers have in BiGG, VMH, KEGG or MetaCyc, so a group may be only a fragment of its pathway.

1. 3-fluorocatechol:oxygen 1,2-oxidoreductase, EC 1.13.11.1
   O2 + 3-Fluorocatechol <=> 2 H+ + 2-Fluoro-cis,cis-muconate  (cytosol_0)
   Genes: FNEB6-bin-10.genome.CDS.13094

2. 4-fluorocatechol:oxygen 1,2-oxidoreductase, EC 1.13.11.1
   O2 + 4-Fluorocatechol <=> 2 H+ + 3-Fluoro-cis,cis-muconate  (cytosol_0)
   Genes: FNEB6-bin-10.genome.CDS.13094

3. nitrile glutathione R transferase, EC 1.14.13.50, 2.5.1.18, 2.7.1.59
   GSH + R-CN <=> H+ + HCN + R-S-Glutathione  (cytosol_0)
   Genes: FNEB6-bin-10.genome.CDS.11753